One subsystem of Mergem of draft translated to metanetx (mergem v1.1.0) (natJimenez/eukaryo_methods), a genome-scale metabolic model of an organism or community that the file does not name: 4 reactions and 7 genes.
The model file names no subsystems; reactions are grouped by the subsystem or pathway that their identifiers have in BiGG, VMH, KEGG or MetaCyc, so a group may be only a fragment of its pathway.

- GTP + H2O => H+ + formate + 7,8-dihydroneopterin 3'-triphosphate in the cytosol. GTP cyclohydrolase I, encoded by gp_EGW__ZERO____NINE____FOUR____THREE____SIX______FOUR____SIX______ONE__.
- 7,8-dihydroneopterin 3'-triphosphate => (6R)-6-pyruvoyl-5,6,7,8-tetrahydropterin + triphosphate + H+ in the cytosol. 6-pyruvoyltetrahydropterin synthase, encoded by gp_EGW__ZERO____THREE____EIGHT____TWO____FOUR______FOUR____SIX______ONE__.
- (6R)-6-pyruvoyl-5,6,7,8-tetrahydropterin + 2 glutathione => 2-amino-6-acetyl-3,7,8,9-tetrahydro-3H-pyrimido[4,5-b][1,4]diazepin-4-one + glutathione disulfide + H2O in the cytosol. 2-amino-4-oxo-6-acetyl-7,8-dihydro-3H,9H-pyrimido[4,5-b]-[1,4]diazepine synthase, encoded by gp_EGV__NINE____SIX____NINE____ZERO____FOUR______FOUR____SIX______ONE__ or gp_EGW__ONE____THREE____SEVEN____FOUR____NINE______FOUR____SIX______ONE__ or gp_EGW__ONE____THREE____SEVEN____FIVE____ONE______FOUR____SIX______ONE__.
- 7,8-dihydropterin + H2O + H+ => 7,8-dihydrolumazine + ammonium in the cytosol. dihydropterin deaminase, encoded by gp_EGW__ONE____TWO____SIX____THREE____EIGHT______FOUR____SIX______ONE__ or gp_EGW__ONE____ZERO____ONE____EIGHT____ZERO______FOUR____SIX______ONE__.

Genes: gp_EGV__NINE____SIX____NINE____ZERO____FOUR______FOUR____SIX______ONE__, gp_EGW__ONE____THREE____SEVEN____FOUR____NINE______FOUR____SIX______ONE__, gp_EGW__ONE____THREE____SEVEN____FIVE____ONE______FOUR____SIX______ONE__, gp_EGW__ZERO____THREE____EIGHT____TWO____FOUR______FOUR____SIX______ONE__, gp_EGW__ZERO____NINE____FOUR____THREE____SIX______FOUR____SIX______ONE__, gp_EGW__ONE____TWO____SIX____THREE____EIGHT______FOUR____SIX______ONE__, gp_EGW__ONE____ZERO____ONE____EIGHT____ZERO______FOUR____SIX______ONE__

Subsystem: drosopterin and aurodrosopterin biosynthesis